Cardiolipin Biosynthesis CL(18:2(9Z,11Z)/18:2(9Z,12Z)/18:2(9Z,12Z)/18:2(9Z,12Z)) (PW218275)

Organism: Homo sapiens
Category: Metabolic

Description
Cardiolipin (CL) is an important component of the inner mitochondrial membrane where it constitutes about 20% of the total lipid composition. It is essential for the optimal function of numerous enzymes that are involved in mitochondrial energy metabolism (Wikipedia). Cardiolipin biosynthesis occurs mainly in the mitochondria, but there also exists an alternative synthesis route for CDP-diacylglycerol that takes place in the endoplasmic reticulum. This second route may supplement this pathway. All membrane-localized enzymes are coloured dark green in the image. First, dihydroxyacetone phosphate (or glycerone phosphate) from glycolysis is used by the cytosolic enzyme glycerol-3-phosphate dehydrogenase [NAD(+)] to synthesize sn-glycerol 3-phosphate. Second, the mitochondrial outer membrane enzyme glycerol-3-phosphate acyltransferase esterifies an acyl-group to the sn-1 position of sn-glycerol 3-phosphate to form 1-acyl-sn-glycerol 3-phosphate (lysophosphatidic acid or LPA). Third, the enzyme 1-acyl-sn-glycerol-3-phosphate acyltransferase converts LPA into phosphatidic acid (PA or 1,2-diacyl-sn-glycerol 3-phosphate) by esterifying an acyl-group to the sn-2 position of the glycerol backbone. PA is then transferred to the inner mitochondrial membrane to continue cardiolipin synthesis. Fourth, magnesium-dependent phosphatidate cytidylyltransferase catalyzes the conversion of PA into CDP-diacylglycerol. Fifth, CDP-diacylglycerol--glycerol-3-phosphate 3-phosphatidyltransferase synthesizes phosphatidylglycerophosphate (PGP). Sixth, phosphatidylglycerophosphatase and protein-tyrosine phosphatase dephosphorylates PGP to form phosphatidylglycerol (PG). Last, cardiolipin synthase catalyzes the synthesis of cardiolipin by transferring a phosphatidyl group from a second CDP-diacylglycerol to PG. It requires a divalent metal cation cofactor.

References
PMID 16678169, PMID 21173190, PMID 22409430, PMID 16460752